ROS detoxification in Exiguobacterium aurantiacum DSM 6208
Subsystem of AGORA 1.03 Exiguobacterium aurantiacum DSM 6208, a genome-scale metabolic model of Exiguobacterium aurantiacum DSM 6208. It holds 3 reactions and 9 genes.

- 2 H+ + 2 superoxide -> Hydrogen peroxide + O2 in the cytosol. Superoxide Dismutase (EC 1.15.1.1), encoded by g.241173.CDS.1374.
- Hydrogen peroxide + Reduced thioredoxin -> 2 H2O + Oxidized thioredoxin in the cytosol. hydrogen peroxide reductase (thioredoxin) (EC 1.11.1.15, 1.11.1.16), encoded by g.241173.CDS.2291 or g.241173.CDS.1555 or g.241173.CDS.1570 or g.241173.CDS.955 or g.241173.CDS.2361.
- 2 Hydrogen peroxide -> 2 H2O + O2 in the cytosol. Hydrogen-Peroxide:Hydrogen-Peroxide Oxidoreductase Ec:1.11.1.6, encoded by (g.241173.CDS.1969 or g.241173.CDS.231 or g.241173.CDS.1009) or (g.241173.CDS.231 or g.241173.CDS.1009 or g.241173.CDS.1969).